Pathway: Biosynthesis of nucleotide sugars - Stenotrophomonas lactitubi
KEGG pathway slab01250
Organism: Stenotrophomonas lactitubi (Prokaryotes > Bacteria > other Gammaproteobacteria > Stenotrophomonas)
Projected from a reference pathway through KEGG orthologs, so not all of it need apply to this organism.
Only part of this genome's gene assignments is listed here.
Class: Pathway map

UDP-MurNAc biosynthesis, Fru-6P => UDP-MurNAc (module M00995, complete in this genome):
1) D-Fructose 6-phosphate => D-Glucosamine 6-phosphate. Reaction R00768.
2) D-Glucosamine 6-phosphate => alpha-D-Glucosamine 1-phosphate. alpha-D-Glucosamine 1-phosphate <=> D-Glucosamine 6-phosphate (R02060, EC 5.4.2.10). Catalysed by phosphoglucosamine mutase: glmM (AB9L18_06225).
3) alpha-D-Glucosamine 1-phosphate => N-Acetyl-alpha-D-glucosamine 1-phosphate. Acetyl-CoA + alpha-D-Glucosamine 1-phosphate <=> CoA + N-Acetyl-alpha-D-glucosamine 1-phosphate (R05332, EC 2.3.1.157). Catalysed by bifunctional UDP-N-acetylglucosamine pyrophosphorylase / glucosamine-1-phosphate N-acetyltransferase: glmU (AB9L18_02735).
4) N-Acetyl-alpha-D-glucosamine 1-phosphate => UDP-N-acetyl-alpha-D-glucosamine. UTP + N-Acetyl-alpha-D-glucosamine 1-phosphate <=> Diphosphate + UDP-N-acetyl-alpha-D-glucosamine (R00416, EC 2.7.7.23). Catalysed by bifunctional UDP-N-acetylglucosamine pyrophosphorylase / glucosamine-1-phosphate N-acetyltransferase: glmU.
5) UDP-N-acetyl-alpha-D-glucosamine => UDP-N-acetyl-3-(1-carboxyvinyl)-D-glucosamine. Phosphoenolpyruvate + UDP-N-acetyl-alpha-D-glucosamine <=> UDP-N-acetyl-3-(1-carboxyvinyl)-D-glucosamine + Orthophosphate (R00660, EC 2.5.1.7). Catalysed by UDP-N-acetylglucosamine 1-carboxyvinyltransferase: murA (AB9L18_15460).
6) UDP-N-acetyl-3-(1-carboxyvinyl)-D-glucosamine => UDP-N-acetylmuramate. UDP-N-acetylmuramate + NAD+ <=> UDP-N-acetyl-3-(1-carboxyvinyl)-D-glucosamine + NADH + H+ (R03191, EC 1.3.1.98). Catalysed by UDP-N-acetylmuramate dehydrogenase: murB (AB9L18_11605). Alternatively: UDP-N-acetylmuramate + NADP+ <=> UDP-N-acetyl-3-(1-carboxyvinyl)-D-glucosamine + NADPH + H+ (R03192, EC 1.3.1.98). Catalysed by UDP-N-acetylmuramate dehydrogenase: murB.

dTDP-L-Rha biosynthesis, Glc-1P => dTDP-L-Rha (module M00793, complete in this genome):
1) D-Glucose 1-phosphate => dTDP-glucose. dTTP + D-Glucose 1-phosphate <=> Diphosphate + dTDP-glucose (R02328, EC 2.7.7.24). Catalysed by glucose-1-phosphate thymidylyltransferase: rfbA (AB9L18_17635).
2) dTDP-glucose => dTDP-4-oxo-6-deoxy-D-glucose. dTDP-glucose <=> dTDP-4-oxo-6-deoxy-D-glucose + H2O (R06513, EC 4.2.1.46). Catalysed by dTDP-glucose 4,6-dehydratase: rfbB (AB9L18_17640).
3) dTDP-4-oxo-6-deoxy-D-glucose <=> dTDP-4-dehydro-beta-L-rhamnose (R06514, EC 5.1.3.13). Catalysed by dTDP-4-dehydrorhamnose 3,5-epimerase: rfbC (AB9L18_17630).
4) dTDP-4-dehydro-beta-L-rhamnose => dTDP-L-rhamnose. dTDP-L-rhamnose + NADP+ <=> dTDP-4-dehydro-beta-L-rhamnose + NADPH + H+ (R02777, EC 1.1.1.133). Catalysed by dTDP-4-dehydrorhamnose reductase: rfbD (AB9L18_17625).

CMP-KDO biosynthesis, ribulose-5P => CMP-KDO (module M00063, complete in this genome):
1) D-Ribulose 5-phosphate => D-Arabinose 5-phosphate. Reaction R01530.
2) D-Arabinose 5-phosphate => 3-Deoxy-D-manno-octulosonate 8-phosphate. 3-Deoxy-D-manno-octulosonate 8-phosphate + Orthophosphate <=> Phosphoenolpyruvate + D-Arabinose 5-phosphate + H2O (R03254, EC 2.5.1.55). Catalysed by 2-dehydro-3-deoxyphosphooctonate aldolase (KDO 8-P synthase): kdsA (AB9L18_12940).
3) 3-Deoxy-D-manno-octulosonate 8-phosphate => 3-Deoxy-D-manno-octulosonate. Reaction R03350.
4) 3-Deoxy-D-manno-octulosonate => CMP-3-deoxy-D-manno-octulosonate. CTP + 3-Deoxy-D-manno-octulosonate <=> Diphosphate + CMP-3-deoxy-D-manno-octulosonate (R03351, EC 2.7.7.38). Catalysed by 3-deoxy-manno-octulosonate cytidylyltransferase (CMP-KDO synthetase): kdsB (AB9L18_13205).

Further reactions:
  GDP-mannose => GDP-4-dehydro-6-deoxy-D-mannose. GDP-mannose <=> GDP-4-dehydro-6-deoxy-D-mannose + H2O (R00888, EC 4.2.1.47). Catalysed by GDPmannose 4,6-dehydratase: gmd (AB9L18_17690).
  D-Glucose 1-phosphate => UDP-glucose. UTP + D-Glucose 1-phosphate <=> Diphosphate + UDP-glucose (R00289, EC 2.7.7.9). Catalysed by UTP--glucose-1-phosphate uridylyltransferase: galU (AB9L18_11940).
  UDP-glucose <=> UDP-alpha-D-galactose (R00291, EC 5.1.3.2). Catalysed by UDP-glucose 4-epimerase: galE (AB9L18_06230), galE (AB9L18_11575).
  alpha-D-Glucose 6-phosphate <=> D-Fructose 6-phosphate (R13199, EC 5.3.1.9). Catalysed by glucose-6-phosphate isomerase: pgi (AB9L18_12585).

Modules complete in this genome:
  CMP-KDO biosynthesis, ribulose-5P => CMP-KDO (M00063)
  UDP-Glc biosynthesis, Glc => UDP-Glc (M00549)
  dTDP-L-Rha biosynthesis, Glc-1P => dTDP-L-Rha (M00793)
  UDP-GlcNAc biosynthesis, prokaryotes, Fru-6P => UDP-GlcNAc (M00909)
  UDP-MurNAc biosynthesis, Fru-6P => UDP-MurNAc (M00995)
  GDP-6-deoxy-Tal biosynthesis, GDP-Man => GDP-6-deoxy-Tal (M01019)
